GintestinalisAssemblageBGS_B (maureencarey/paradigm): Sphingolipid metabolism
Organism: an organism or community that the file does not name
3 reactions and 3 genes.
The model file names no subsystems; reactions are grouped by the subsystem or pathway that their identifiers have in BiGG, VMH, KEGG or MetaCyc, so a group may be only a fragment of its pathway.

1. Serine C palmitoyltransferase, EC 2.3.1.50
   H+ + Palmitoyl-CoA (n-C16:0CoA) + L-Serine -> 3 Dehydrosphinganine + CO2 + CoA  (cytosol)
   Genes: (GSB_14374-t26_1-p1 and GSB_150789-t26_1-p1) or GSB_14374-t26_1-p1
   Rhea 14761, 14763; KEGG R01281; MetaNetX MNXR104347

2. Ceramide 3 synthase  24C
   Ceramide 2 Phytosphingosinen C240 + H+ + NADPH + O2 -> Ceramide 3 Phytosphingosinen C240OH + H2O + NADP+  (cytosol)
   Genes: GSB_152232-t26_1-p1
   MetaNetX MNXR96642

3. Ceramide 3 synthase  26C
   Ceramide 2 Phytosphingosinen C260 + H+ + NADPH + O2 -> Ceramide 3 Phytosphingosinen C260OH + H2O + NADP+  (cytosol)
   Genes: GSB_152232-t26_1-p1
   MetaNetX MNXR96643

Genes: GSB_14374-t26_1-p1, GSB_150789-t26_1-p1, GSB_152232-t26_1-p1